One subsystem of Path2Models BMID000000142430, a genome-scale metabolic model of Helicobacter pylori OK310: 16 reactions and 11 genes.
The model assigns no subsystems; reactions are grouped by the KEGG pathway of their KEGG reaction, so a group may be only a fragment of its pathway. Arrows are two-way because the pipeline did not curate directions.

1. Acetyl-CoA:acetyl-CoA C-acetyltransferase, EC 2.3.1.16, 2.3.1.9
   CoA + acetoacetyl-CoA(4-) <=> 2 acetyl-CoA(4-)  (intracellular)
   Genes: HPOK310_0680

2. 1-Deoxy-D-xylulose-5-phosphate pyruvate-lyase (carboxylating), EC 2.2.1.7
   H(+) + pyruvate + D-glyceraldehyde 3-phosphate <=> CO(2) + 1-deoxy-D-xylulose 5-phosphate(2-)  (intracellular)
   Genes: HPOK310_0356

3. 1-Deoxy-D-xylulose-5-phosphate isomeroreductase, EC 1.1.1.267
   H(+) + NADPH + 1-deoxy-D-xylulose 5-phosphate(2-) <=> 2-C-methyl-D-erythritol 4-phosphate(2-) + NADP(+)  (intracellular)
   Genes: HPOK310_0221

4. CTP: 2-C-Methyl-D-erythritol 4-phosphate cytidylyltransferase, EC 2.7.7.60
   H(+) + diphosphate(3-) + 4-CDP-2-C-methyl-D-erythritol(2-) <=> H(+) + 2-C-methyl-D-erythritol 4-phosphate(2-) + CTP(3-)  (intracellular)
   Genes: HPOK310_0430

5. dimethyallyl diphosphate:NADP+ oxidoreductase, EC 1.17.1.2
   Dimethylallyl diphosphate + H2O + NADP(+) <=> H(+) + NADPH + 1-hydroxy-2-methyl-2-(E)-butenyl 4-diphosphate  (intracellular)
   Genes: HPOK310_0952

6. (E)-4-hydroxy-3-methylbut-2-en-1-yl-diphosphate:oxidized ferredoxin oxidoreductase (hydrating), EC 1.17.7.1
   H(+) + 2-C-methyl-D-erythritol 2,4-cyclic diphosphate(2-) + 2 reduced ferredoxin <=> 2 oxidized ferredoxin + H2O + 1-hydroxy-2-methyl-2-(E)-butenyl 4-diphosphate  (intracellular)
   Genes: HPOK310_0712

7. R08210, EC 1.17.1.2
   Dimethylallyl diphosphate + H2O + NAD(+) <=> H(+) + NADH(2-) + 1-hydroxy-2-methyl-2-(E)-butenyl 4-diphosphate  (intracellular)
   Genes: HPOK310_0952

8. isopentenyl-diphosphate:NAD(P)+ oxidoreductase, EC 1.17.1.2
   H2O + NADP(+) + Isopentenyl diphosphate <=> H(+) + NADPH + 1-hydroxy-2-methyl-2-(E)-butenyl 4-diphosphate  (intracellular)
   Genes: HPOK310_0952

9. isopentenyl-diphosphate:NAD+ oxidoreductase, EC 1.17.1.2
   H2O + NAD(+) + Isopentenyl diphosphate <=> H(+) + NADH(2-) + 1-hydroxy-2-methyl-2-(E)-butenyl 4-diphosphate  (intracellular)
   Genes: HPOK310_0952

10. ATP:4-(Cytidine 5'-diphospho)-2-C-methyl-D-erythritol 2-phosphotransferase, EC 2.7.1.148
   H(+) + 4-CDP-2-C-methyl-D-erythritol 2-phosphate + ADP <=> 4-CDP-2-C-methyl-D-erythritol(2-) + ATP  (intracellular)
   Genes: HPOK310_1292

11. 2-Phospho-4-(cytidine 5'-diphospho)-2-C-methyl-D-erythritol CMP-lyase (cyclizing), EC 4.6.1.12
   4-CDP-2-C-methyl-D-erythritol 2-phosphate <=> 2-C-methyl-D-erythritol 2,4-cyclic diphosphate(2-) + CMP  (intracellular)
   Genes: HPOK310_0430

12. GPPSYN-RXN, EC 2.5.1.1, 2.5.1.10, 2.5.1.29
   Dimethylallyl diphosphate + Isopentenyl diphosphate <=> Geranyl diphosphate + diphosphate(3-)  (intracellular)
   Genes: HPOK310_0879

13. Geranyl-diphosphate:isopentenyl-diphosphate geranyltrans-transferase, EC 2.5.1.1, 2.5.1.10, 2.5.1.29
   Geranyl diphosphate + Isopentenyl diphosphate <=> diphosphate(3-) + Farnesyl diphosphate  (intracellular)
   Genes: HPOK310_0879

14. (2E,6E)-farnesyl-diphosphate:isopentenyl-diphosphate cistransferase (adding 8 isopentenyl units), EC 2.5.1.31
   Farnesyl diphosphate + 8 Isopentenyl diphosphate <=> 8 diphosphate(3-) + Undecaprenyl diphosphate  (intracellular)
   Genes: HPOK310_1114

15. (2E,6E)-farnesyl-diphosphate:isopentenyl-diphosphate farnesyltranstransferase (adding 5 isopentenyl units), EC 2.5.1.90
   Farnesyl diphosphate + 5 Isopentenyl diphosphate <=> 5 diphosphate(3-) + all-trans-Octaprenyl diphosphate  (intracellular)
   Genes: HPOK310_0245

16. CAAX protease, EC 3.4.22.-, 3.4.24.84
   H2O + S-Farnesyl protein <=> a peptide + Protein C-terminal S-farnesyl-L-cysteine  (intracellular)
   Genes: HPOK310_0970

Genes: HPOK310_0680, HPOK310_0356, HPOK310_0221, HPOK310_0430, HPOK310_1292, HPOK310_0712, HPOK310_0952, HPOK310_0879, HPOK310_1114, HPOK310_0245, HPOK310_0970

Subsystem: Terpenoid backbone biosynthesis